Parabacteroides distasonis ATCC 8503 (maitevs/proyecto_redes): Lysine metabolism
Organism: Parabacteroides distasonis ATCC 8503
4 reactions and 4 genes.
The model file names no subsystems; reactions are grouped by the subsystem or pathway that their identifiers have in BiGG, VMH, KEGG or MetaCyc, so a group may be only a fragment of its pathway.

1. L,L-diaminopimelate aminotransferase (26DAPLLAT)
   LL-2,6-Diaminoheptanedioate + 2-Oxoglutarate <=> L-glutamate + H+ + H2O + 2,3,4,5-Tetrahydrodipicolinate  (cytosol)
   Genes: 435591.13.2167.peg

2. 4-hydroxy-tetrahydrodipicolinate reductase (4HTHDR)
   4-hydroxy-tetrahydrodipicolinate + H+ + NADH <=> H2O + NAD+ + 2,3,4,5-Tetrahydrodipicolinate  (cytosol)
   Genes: 435591.13.2815.peg

3. L-2-Amino-6-oxopimelate conversion to 2,3,4,5-Tetrahydrodipicolinate (spontaneous) (L2A6ODs)
   L-2-Amino-6-oxopimelate => H+ + H2O + 2,3,4,5-Tetrahydrodipicolinate  (cytosol)
   Genes: 435591.13.317_12.peg

4. 4-hydroxy-tetrahydrodipicolinate synthase (4HTHDS)
   L-Aspartate 4-semialdehyde + Pyruvate <=> 4-hydroxy-tetrahydrodipicolinate + H2O + H+  (cytosol)
   Genes: 435591.13.781.peg

Genes: 435591.13.2167.peg, 435591.13.317_12.peg, 435591.13.2815.peg, 435591.13.781.peg